icosapentaenoate biosynthesis II (6-desaturase, mammals) in Diaphorobacter nitroreducens
Subsystem of Diaphorobacter-nitroreducens (paromita98/RECONSTRUCTION-OF-GENOME-SCALE-METABOLIC-MODEL), a genome-scale metabolic model of Diaphorobacter nitroreducens. It holds 33 reactions and 2 genes.

1. Butanoate:CoA ligase (AMP-forming) (rxn00873_c0), EC 6.2.1.3
   ATP + CoA + Butyrate -> PPi + H+ + AMP + Butyryl-CoA  (cytosol)
   Genes: NZ_CP016278_1_2692444_2694141 or NZ_CP016278_1_3506630_3508318
   KEGG R01176; MetaNetX MNXR106852

2. Palmitate:CoA ligase (AMP-forming) (rxn00947_c0), EC 6.2.1.3
   ATP + CoA + Palmitate -> PPi + H+ + AMP + Palmitoyl-CoA  (cytosol)
   Genes: NZ_CP016278_1_2692444_2694141 or NZ_CP016278_1_3506630_3508318
   KEGG R01280; MetaNetX MNXR99153

3. FACOAL140(ISO) (rxn05247_c0), EC 6.2.1.3
   ATP + CoA + fa1 -> PPi + AMP + fa1coa  (cytosol)
   Genes: NZ_CP016278_1_2692444_2694141 or NZ_CP016278_1_3506630_3508318

4. FACOAL150(anteiso) (rxn05248_c0), EC 6.2.1.3
   ATP + CoA + fa4 -> PPi + AMP + fa4coa  (cytosol)
   Genes: NZ_CP016278_1_2692444_2694141 or NZ_CP016278_1_3506630_3508318

5. FACOAL150(ISO) (rxn05249_c0), EC 6.2.1.3
   ATP + CoA + fa3 -> PPi + AMP + fa3coa  (cytosol)
   Genes: NZ_CP016278_1_2692444_2694141 or NZ_CP016278_1_3506630_3508318

6. FACOAL160(ISO) (rxn05250_c0), EC 6.2.1.3
   ATP + CoA + fa6 -> PPi + AMP + fa6coa  (cytosol)
   Genes: NZ_CP016278_1_2692444_2694141 or NZ_CP016278_1_3506630_3508318

7. FACOAL170(anteiso) (rxn05251_c0), EC 6.2.1.3
   ATP + CoA + fa12 -> PPi + AMP + fa12coa  (cytosol)
   Genes: NZ_CP016278_1_2692444_2694141 or NZ_CP016278_1_3506630_3508318

8. FACOAL170(ISO) (rxn05252_c0), EC 6.2.1.3
   ATP + CoA + fa11 -> PPi + AMP + fa11coa  (cytosol)
   Genes: NZ_CP016278_1_2692444_2694141 or NZ_CP016278_1_3506630_3508318

9. acyl-coenzyme A ligase (rxn05736_c0), EC 6.2.1.3
   ATP + CoA + Myristic acid -> PPi + H+ + AMP + Myristoyl-CoA  (cytosol)
   Genes: NZ_CP016278_1_2692444_2694141 or NZ_CP016278_1_3506630_3508318

10. fatty-acid-CoA ligase (decanoate transport via vectoral Co-A coupling) (rxn08448_c0), EC 6.2.1.3
   ATP [cytosol] + CoA [cytosol] + H+ [extracellular space] + Decanoate [extracellular space] -> PPi [cytosol] + 2 H+ [cytosol] + AMP [cytosol] + Decanoyl-CoA [cytosol]
   Genes: NZ_CP016278_1_2692444_2694141 or NZ_CP016278_1_3506630_3508318

11. fatty-acid-CoA ligase (dodecanoate transport via vectoral Co-A coupling) (rxn08449_c0), EC 6.2.1.3
   ATP [cytosol] + CoA [cytosol] + H+ [extracellular space] + ddca [extracellular space] -> PPi [cytosol] + 2 H+ [cytosol] + AMP [cytosol] + Lauroyl-CoA [cytosol]
   Genes: NZ_CP016278_1_2692444_2694141 or NZ_CP016278_1_3506630_3508318

12. fatty-acid-CoA ligase (tetradecanoate transport via vectoral Co-A coupling) (rxn08450_c0), EC 6.2.1.3
   ATP [cytosol] + CoA [cytosol] + H+ [extracellular space] + Myristic acid [extracellular space] -> PPi [cytosol] + 2 H+ [cytosol] + AMP [cytosol] + Myristoyl-CoA [cytosol]
   Genes: NZ_CP016278_1_2692444_2694141 or NZ_CP016278_1_3506630_3508318

13. fatty-acid-CoA ligase (tetradecenoate transport via vectoral Co-A coupling) (rxn08451_c0), EC 6.2.1.3
   ATP [cytosol] + CoA [cytosol] + H+ [extracellular space] + tetradecenoate [extracellular space] -> PPi [cytosol] + H+ [cytosol] + AMP [cytosol] + Tetradecenoyl-CoA [cytosol]
   Genes: NZ_CP016278_1_2692444_2694141 or NZ_CP016278_1_3506630_3508318

14. fatty-acid-CoA ligase (hexadecanoate transport via vectoral Co-A coupling) (rxn08452_c0), EC 6.2.1.3
   ATP [cytosol] + CoA [cytosol] + H+ [extracellular space] + Palmitate [extracellular space] -> PPi [cytosol] + 2 H+ [cytosol] + AMP [cytosol] + Palmitoyl-CoA [cytosol]
   Genes: NZ_CP016278_1_2692444_2694141 or NZ_CP016278_1_3506630_3508318

15. fatty-acid-CoA ligase (hexadecenoate transport via vectoral Co-A coupling) (rxn08453_c0), EC 6.2.1.3
   ATP [cytosol] + CoA [cytosol] + H+ [extracellular space] + hexadecenoate [extracellular space] -> PPi [cytosol] + H+ [cytosol] + AMP [cytosol] + Hexadecenoyl-CoA [cytosol]
   Genes: NZ_CP016278_1_2692444_2694141 or NZ_CP016278_1_3506630_3508318

16. fatty-acid-CoA ligase (octadecanoate transport via vectoral Co-A coupling) (rxn08454_c0), EC 6.2.1.3
   ATP [cytosol] + CoA [cytosol] + H+ [extracellular space] + ocdca [extracellular space] -> PPi [cytosol] + 2 H+ [cytosol] + AMP [cytosol] + strcoa [cytosol]
   Genes: NZ_CP016278_1_2692444_2694141 or NZ_CP016278_1_3506630_3508318

17. fatty-acid-CoA ligase (octadecenoate transport via vectoral Co-A coupling) (rxn08455_c0), EC 6.2.1.3
   ATP [cytosol] + CoA [cytosol] + H+ [extracellular space] + octadecenoate [extracellular space] -> PPi [cytosol] + H+ [cytosol] + AMP [cytosol] + Octadecenoyl-CoA [cytosol]
   Genes: NZ_CP016278_1_2692444_2694141 or NZ_CP016278_1_3506630_3508318

18. fatty-acid-CoA ligase (hexanoate transport via vectoral Co-A coupling) (rxn08456_c0), EC 6.2.1.3
   ATP [cytosol] + CoA [cytosol] + H+ [extracellular space] + Hexanoate [extracellular space] -> PPi [cytosol] + 2 H+ [cytosol] + AMP [cytosol] + Hexanoyl-CoA [cytosol]
   Genes: NZ_CP016278_1_2692444_2694141 or NZ_CP016278_1_3506630_3508318

19. fatty-acid-CoA ligase (octanoate transport via vectoral Co-A coupling) (rxn08457_c0), EC 6.2.1.3
   ATP [cytosol] + CoA [cytosol] + H+ [extracellular space] + octanoate [extracellular space] -> PPi [cytosol] + 2 H+ [cytosol] + AMP [cytosol] + Octanoyl-CoA [cytosol]
   Genes: NZ_CP016278_1_2692444_2694141 or NZ_CP016278_1_3506630_3508318

20. octanoyl-CoA ligase (rxn09444_c0), EC 6.2.1.3
   ATP + CoA + octanoate -> PPi + H+ + AMP + Octanoyl-CoA  (cytosol)
   Genes: NZ_CP016278_1_2692444_2694141 or NZ_CP016278_1_3506630_3508318
   MetaNetX MNXR99205

21. fatty-acid--CoA ligase (octadecynoate) (rxn09447_c0), EC 6.2.1.3
   ATP + CoA + octadecynoate -> PPi + AMP + Octadecynoyl-CoA  (cytosol)
   Genes: NZ_CP016278_1_2692444_2694141 or NZ_CP016278_1_3506630_3508318

22. acyl-coenzyme A ligase (rxn09449_c0), EC 6.2.1.3
   ATP + CoA + ocdca -> PPi + H+ + AMP + strcoa  (cytosol)
   Genes: NZ_CP016278_1_2692444_2694141 or NZ_CP016278_1_3506630_3508318
   MetaNetX MNXR99164

23. acyl-coenzyme A ligase (rxn09452_c0), EC 6.2.1.3
   ATP + CoA + ddca -> PPi + H+ + AMP + Lauroyl-CoA  (cytosol)
   Genes: NZ_CP016278_1_2692444_2694141 or NZ_CP016278_1_3506630_3508318
   MetaNetX MNXR120051

24. fatty-acid--CoA ligase (decanoate), peroxisomal (rxn09453_c0), EC 6.2.1.3
   ATP + CoA + Decanoate -> PPi + H+ + AMP + Decanoyl-CoA  (cytosol)
   Genes: NZ_CP016278_1_2692444_2694141 or NZ_CP016278_1_3506630_3508318
   MetaNetX MNXR118203

25. fatty-acid--CoA ligase (Iso-C16:1) (rxn10019_c0), EC 6.2.1.3
   ATP + CoA + Fatty acid (Iso-C16:1) <-> PPi + H+ + AMP + Iso-C16:1 CoA  (cytosol)
   Genes: NZ_CP016278_1_2692444_2694141 or NZ_CP016278_1_3506630_3508318

26. fatty-acid--CoA ligase (anteiso-C17:1) (rxn10020_c0), EC 6.2.1.3
   ATP + CoA + Fatty acid (Anteiso-C17:1) <-> PPi + H+ + AMP + Anteiso-C17:1 CoA  (cytosol)
   Genes: NZ_CP016278_1_2692444_2694141 or NZ_CP016278_1_3506630_3508318

27. fatty-acid--CoA ligase (Iso-C17:1) (rxn10021_c0), EC 6.2.1.3
   ATP + CoA + Fatty acid (Iso-C17:1) <-> PPi + H+ + AMP + Iso-C17:1 CoA  (cytosol)
   Genes: NZ_CP016278_1_2692444_2694141 or NZ_CP016278_1_3506630_3508318

28. fatty-acid--CoA ligase (Iso-C14:0) (rxn10404_c0), EC 6.2.1.3
   ATP + CoA + fa1 -> PPi + AMP + Iso-C14:0 CoA  (cytosol)
   Genes: NZ_CP016278_1_2692444_2694141 or NZ_CP016278_1_3506630_3508318

29. fatty-acid--CoA ligase (anteiso-C15:0) (rxn10405_c0), EC 6.2.1.3
   ATP + CoA + fa4 -> PPi + AMP + Anteiso-C15:0 CoA  (cytosol)
   Genes: NZ_CP016278_1_2692444_2694141 or NZ_CP016278_1_3506630_3508318

30. fatty-acid--CoA ligase (Iso-C15:0) (rxn10406_c0), EC 6.2.1.3
   ATP + CoA + fa3 -> PPi + AMP + Iso-C15:0 CoA  (cytosol)
   Genes: NZ_CP016278_1_2692444_2694141 or NZ_CP016278_1_3506630_3508318

31. fatty-acid--CoA ligase (Iso-C16:0) (rxn10407_c0), EC 6.2.1.3
   ATP + CoA + fa6 -> PPi + AMP + Iso-C16:0 CoA  (cytosol)
   Genes: NZ_CP016278_1_2692444_2694141 or NZ_CP016278_1_3506630_3508318

32. fatty-acid--CoA ligase (Iso-C17:0) (rxn10409_c0), EC 6.2.1.3
   ATP + CoA + fa11 -> PPi + AMP + Iso-C17:0 CoA  (cytosol)
   Genes: NZ_CP016278_1_2692444_2694141 or NZ_CP016278_1_3506630_3508318

33. acyl coa transferase (c18:1(c9)) (rxn12282_c0), EC 6.2.1.3
   ATP + CoA + Oleate -> PPi + H+ + AMP + cis-octadec-9-enoyl-coa  (cytosol)
   Genes: NZ_CP016278_1_2692444_2694141 or NZ_CP016278_1_3506630_3508318
   MetaNetX MNXR122919